One subsystem of iCN718 strain model 470.2931, a genome-scale metabolic model of Acinetobacter baumannii strain 470.2931: 14 reactions and 15 genes.

1. Leucine transaminase, EC 2.6.1.42, 2.6.1.6, 2.6.1.67
   2-Oxoglutarate + L-Leucine <=> 4-Methyl-2-oxopentanoate + L-Glutamate  (cytosol)
   Genes: ABAYE0577

2. Isoleucine transaminase, EC 2.6.1.42
   2-Oxoglutarate + L-Isoleucine <=> (S)-3-Methyl-2-oxopentanoate + L-Glutamate  (cytosol)
   Genes: ABAYE0577

3. Ketol-acid reductoisomerase (2,3-dihydroxy-3-methylbutanoate), EC 1.1.1.383, 1.1.1.86
   (S)-2-Acetolactate + H+ + NADPH => (R)-2,3-Dihydroxy-3-methylbutanoate + NADP+  (cytosol)
   Genes: ABAYE3238

4. Dihydroxy-acid dehydratase (2,3-dihydroxy-3-methylbutanoate), EC 4.2.1.9
   (R)-2,3-Dihydroxy-3-methylbutanoate => 3-Methyl-2-oxobutanoate + H2O  (cytosol)
   Genes: ABAYE0023 or ABAYE1724 or ABAYE1781

5. 2-isopropylmalate synthase, EC 2.3.3.13
   3-Methyl-2-oxobutanoate + Acetyl-CoA + H2O <=> 3-Carboxy-3-hydroxy-4-methylpentanoate + CoA + H+  (cytosol)
   Genes: ABAYE3292

6. IP3DH
   3-Carboxy-3-hydroxy-4-methylpentanoate <=> 3-Carboxy-2-hydroxy-4-methylpentanoate + H2O  (cytosol)
   Genes: ABAYE3359 and ABAYE3360

7. 3-isopropylmalate dehydrogenase, EC 1.1.1.85
   3-Carboxy-2-hydroxy-4-methylpentanoate + NAD+ => 3-Carboxy-4-methyl-2-oxopentanoate + H+ + NADH  (cytosol)
   Genes: ABAYE3357

8. 2-Oxo-4-methyl-3-carboxypentanoate decarboxylation, EC 1.1.1.85
   3-Carboxy-4-methyl-2-oxopentanoate + H+ => 4-Methyl-2-oxopentanoate + CO2  (cytosol)

9. 2-aceto-2-hydroxybutanoate synthase, EC 2.2.1.6
   2-Oxobutanoate + H+ + Pyruvate => (S)-2-Aceto-2-hydroxybutanoate + CO2  (cytosol)
   Genes: ABAYE2836 or (ABAYE3239 and ABAYE3240)

10. Ketol-acid reductoisomerase (2-Acetolactate), EC 1.1.1.86
   (S)-2-Aceto-2-hydroxybutanoate + H+ + NADPH => (R)-2,3-Dihydroxy-3-methylpentanoate + NADP+  (cytosol)
   Genes: ABAYE3238

11. Dihydroxy-acid dehydratase (2,3-dihydroxy-3-methylpentanoate), EC 4.2.1.9
   (R)-2,3-Dihydroxy-3-methylpentanoate => (S)-3-Methyl-2-oxopentanoate + H2O  (cytosol)
   Genes: ABAYE0023 or ABAYE1724 or ABAYE1781

12. Leucyl-tRNA synthetase, EC 6.1.1.4
   ATP C10H12N5O13P3 + L-Leucine + TRNA(Leu) => AMP C10H12N5O7P + L-Leucyl-tRNA(Leu) + Diphosphate  (cytosol)
   Genes: ABAYE3244

13. Valyl-tRNA synthetase, EC 6.1.1.9
   ATP C10H12N5O13P3 + TRNA(Val) + L-Valine => AMP C10H12N5O7P + Diphosphate + L-Valyl-tRNA(Val)  (cytosol)
   Genes: ABAYE0740

14. Isoleucyl-tRNA synthetase, EC 6.1.1.5
   ATP C10H12N5O13P3 + L-Isoleucine + TRNA(Ile) => AMP C10H12N5O7P + L-Isoleucyl-tRNA(Ile) + Diphosphate  (cytosol)
   Genes: ABAYE3852

Genes: ABAYE3292, ABAYE0577, ABAYE3238, ABAYE0023, ABAYE1724, ABAYE1781, ABAYE2836, ABAYE3239, ABAYE3240, ABAYE3357, ABAYE3244, ABAYE0740, ABAYE3852, ABAYE3359, ABAYE3360

Subsystem: Valine, leucine and isoleucine biosynthesis